One subsystem of AGORA2 Salmonella enterica subsp enterica serovar Enteritidis str 648900 1 16, a genome-scale metabolic model of Salmonella enterica subsp enterica serovar Enteritidis str 648900 1 16, version 2.01: 4 reactions and 2 genes.

1. Coniferyl aldehyde:NADP oxidoreductase
   Coniferaldehyde + H2O + NADP+ ⇌ Ferulate + 2 H+ + NADPH  (cytosol)
   Genes: SEEE0116_RS34065 or WP_000173208.1

2. Coniferyl aldehyde:NAD oxidoreductase
   Coniferaldehyde + H2O + NAD+ ⇌ Ferulate + 2 H+ + NADH  (cytosol)
   Genes: SEEE0116_RS34065 or WP_000173208.1

3. sinapoyl aldehyde:NADP oxidoreductase
   H2O + NADP+ + Sinapaldehyde ⇌ 2 H+ + NADPH + Sinapate  (cytosol)
   Genes: SEEE0116_RS34065 or WP_000173208.1

4. sinapoyl aldehyde:NAD oxidoreductase
   H2O + NAD+ + Sinapaldehyde ⇌ 2 H+ + NADH + Sinapate  (cytosol)
   Genes: WP_000173208.1 or SEEE0116_RS34065

Genes: SEEE0116_RS34065, WP_000173208.1

Subsystem: Phenylpropanoid biosynthesis